AGORA2 Bacillus cereus AH1272: Miscellaneous
Organism: Bacillus cereus AH1272
19 reactions and 51 genes.

1. alpha-amino acid:NADP+ oxidoreductase (deaminating)
   alpha-Amino acid + H2O + NADP+ <-> 2-Oxocarboxylate + NADPH + Ammonium  (cytosol)
   Genes: BCERE0029_RS19310 or WP_000171358.1

2. L-amino-aicd:NAD+ oxidoreductase (deaminating)
   H2O + L-2-Amino acid + NAD+ <-> 2-Oxocarboxylate + NADH + Ammonium  (cytosol)
   Genes: BCERE0029_RS19310 or WP_000171358.1

3. 2-Oxo-acid carboxy-lyase
   2-Oxocarboxylate + H+ <-> Aldehyde + CO2  (cytosol)
   Genes: BCERE0029_RS12790 or BCERE0029_RS30160 or BCERE0029_RS30155

4. primary_alcohol:NAD+ oxidoreductase
   Primary alcohol + NAD+ <-> Aldehyde + H+ + NADH  (cytosol)
   Genes: WP_000546053.1 or WP_000644504.1 or BCERE0029_RS12545 or WP_000438855.1 or WP_000645280.1 or WP_050427127.1 or WP_001158507.1 or BCERE0029_RS20175

5. D-Amino acid:pyruvate aminotransferase
   D-Amino acid + H+ + Pyruvate <-> 2-Oxocarboxylate + D-alanine  (cytosol)
   Genes: WP_002077948.1 or WP_000648379.1

6. ADP:alpha-D-aldose-1-phosphate adenylyltransferase
   ADP + beta-L-Aldose 1-phosphate <-> ADP-aldose + phosphate  (cytosol)
   Genes: WP_000107549.1 or WP_002073963.1

7. Amide hydrolase
   Amide + H2O <-> R total + Ammonium  (cytosol)
   Genes: (BCERE0029_RS10890 or WP_001071199.1 or WP_000436705.1 or BCERE0029_RS02025) or (BCERE0029_RS15340 or WP_001101272.1 or BCERE0029_RS12875 or BCERE0029_RS14710 or WP_001008614.1 or WP_001192446.1)

8. cyclic 2,3-diphosphoglycerate synthase
   2,3-bisphosphonato-D-glycerate(5-) + ATP + H+ <-> ADP + Cyclic 2,3-bisphospho-D-glycerate + phosphate  (cytosol)
   Genes: BCERE0029_RS00400 or WP_000488381.1

9. 2-Deoxyribonucleoside triphosphate:oxydized-thioredoxin 2-oxidoreductase
   2-Deoxyribonucleoside triphosphate + H2O + Oxidized thioredoxin <-> Ribonucleoside triphosphate + Reduced thioredoxin  (cytosol)
   Genes: WP_000917714.1

10. D-Glyceraldehyde 3-phosphate phosphatase
   L-arginine + Glyceraldehyde 3-phosphate <-> H+ + L-N2-(2-Carboxyethyl)arginine + phosphate  (cytosol)
   Genes: WP_000411272.1 or BCERE0029_RS25090 or BCERE0029_RS24845 or WP_000413257.1

11. Carboxylic Acid Dissociation, EC 4.2.1.1
   CO2 + H2O <-> H+ + Bicarbonate  (cytosol)
   Genes: WP_000838167.1 or WP_000926490.1 or BCERE0029_RS22875 or BCERE0029_RS24005

12. Peptidylproline Cis-Trans-Isomerase, EC 5.2.1.8
   Peptidylproline-(Omega=0) <-> Peptidylproline-(Omega=180)  (cytosol)
   Genes: WP_000739692.1 or WP_000676945.1 or WP_000710083.1

13. alcohol:NAD+ oxidoreductase
   2-Hydroxymethylnaphthalene + NAD+ <-> 2-Naphthaldehyde + H+ + NADH  (cytosol)
   Genes: WP_000644504.1 or BCERE0029_RS12545 or WP_000546053.1 or WP_001158507.1 or BCERE0029_RS20175 or WP_000438855.1 or WP_000645280.1 or WP_050427127.1

14. alcohol:NAD+ oxidoreductase
   1-Hydroxymethylnaphthalene + NAD+ <-> 1-Naphthaldehyde + H+ + NADH  (cytosol)
   Genes: WP_000644504.1 or BCERE0029_RS12545 or WP_000546053.1 or BCERE0029_RS20175 or WP_001158507.1 or WP_050427127.1 or WP_000438855.1 or WP_000645280.1

15. [Acetyl-CoA carboxylase] phosphate phosphohydrolase
   [Acetyl-CoA carboxylase] phosphate + H2O <-> [Acetyl-CoA carboxylase] + H+ + phosphate  (cytosol)
   Genes: WP_000832370.1 or WP_000437813.1

16. Peroxidase (Multiple Substrates), EC 1.11.1.21, 1.11.1.6, 1.11.1.7
   Hydrogen peroxide + methanol -> formaldehyde + 2 H2O  (cytosol)
   Genes: BCERE0029_RS14150 or WP_000184218.1 or WP_000343590.1 or BCERE0029_RS23005 or BCERE0029_RS05800

17. Secondary_alcohol:NAD+ oxidoreductase
   Secondary alcohol + NAD+ <-> H+ + Ketone + NADH  (cytosol)
   Genes: WP_050427127.1 or WP_000645280.1 or WP_000438855.1 or BCERE0029_RS20175 or WP_001158507.1 or WP_000546053.1 or WP_000644504.1 or BCERE0029_RS12545

18. CTP:D-Tagatose 6-Phosphate 1-Phosphotransferase
   D-tagatofuranose 6-phosphate(2-) + CTP <-> D-tagatofuranose 1,6-bisphosphate(4-) + CDP + H+  (cytosol)
   Genes: BCERE0029_RS00040 or BCERE0029_RS00045 or WP_000148211.1

19. ITP:D-Tagatose 6-Phosphate 1-Phosphotransferase
   D-tagatofuranose 6-phosphate(2-) + ITP(3-) <-> D-tagatofuranose 1,6-bisphosphate(4-) + H+ + IDP(3-)  (cytosol)
   Genes: BCERE0029_RS00040 or BCERE0029_RS00045 or WP_000148211.1

Genes: BCERE0029_RS19310, WP_000171358.1, WP_000107549.1, WP_002073963.1, BCERE0029_RS10890, WP_001071199.1, WP_000436705.1, BCERE0029_RS02025, BCERE0029_RS15340, WP_001101272.1, BCERE0029_RS12875, BCERE0029_RS14710, WP_001008614.1, WP_001192446.1, BCERE0029_RS00400, WP_000488381.1, WP_000917714.1, WP_000411272.1, BCERE0029_RS25090, BCERE0029_RS24845, WP_000413257.1, WP_000838167.1, WP_000926490.1, BCERE0029_RS22875, BCERE0029_RS24005, WP_000739692.1, WP_000676945.1, WP_000710083.1, BCERE0029_RS12790, BCERE0029_RS30160, BCERE0029_RS30155, WP_000644504.1, BCERE0029_RS12545, WP_000546053.1, WP_001158507.1, BCERE0029_RS20175, WP_000438855.1, WP_000645280.1, WP_050427127.1, WP_000832370.1, WP_000437813.1, BCERE0029_RS14150, WP_000184218.1, WP_000343590.1, BCERE0029_RS23005, BCERE0029_RS05800, WP_002077948.1, WP_000648379.1, BCERE0029_RS00040, BCERE0029_RS00045, WP_000148211.1